Latilactobacillus_curvatus_ELA214059_testmultiplegenomes (TheMEMOLab/SalmonMicrobialGenomeAtlas_SMGA): Lysine biosynthesis
Organism: Latilactobacillus curvatus
4 reactions and 2 genes.
The model file names no subsystems; reactions are grouped by the subsystem or pathway that their identifiers have in BiGG, VMH, KEGG or MetaCyc, so a group may be only a fragment of its pathway.

1. N Succinyl LL 2 6 diaminoheptanedioate amidohydrolase, EC 3.5.1.18
   H2O + N-Succinyl-LL-2,6-diaminoheptanedioate <=> Succinate + LL-2,6-Diaminoheptanedioate  (cytosol)
   Genes: Latilactobacillus_curvatus_ELA214059__testmultiplegenomes.RAST.CDS.82

2. UDP N acetylmuramoyl L alanyl D glutamate L meso 2 6 diaminoheptanedioate gamma ligase ADP forming, EC 6.3.2.13
   ATP + UDP-N-acetylmuramoyl-L-alanyl-D-glutamate + 26dap_M => ADP + Phosphate + H+ + UDP-N-acetylmuramoyl-L-alanyl-D-gamma-glutamyl-meso-2,6-diaminopimelate  (cytosol)
   Genes: unknown gene

3. UDP N acetylmuramoyl L alanyl D glutamyl meso 2 6 diaminoheptanedioate D alanyl D alanine ligaseADP forming, EC 6.3.2.10, 6.3.2.15
   ATP + D-Alanyl-D-alanine + UDP-N-acetylmuramoyl-L-alanyl-D-gamma-glutamyl-meso-2,6-diaminopimelate => ADP + Phosphate + H+ + UDP-N-acetylmuramoyl-L-alanyl-D-glutamyl-meso-2,6-diaminopimeloyl-D-alanyl-D-alanine  (cytosol)
   Genes: Latilactobacillus_curvatus_ELA214059__testmultiplegenomes.RAST.CDS.275

4. R04336, EC 3.5.99.-
   l2a6o => H2O + H+ + 2,3,4,5-Tetrahydrodipicolinate  (cytosol)
   Genes: unknown gene